Cationic antimicrobial peptide (CAMP) resistance - Erythrobacter sp. SDW2
KEGG pathway erys01503
Organism: Erythrobacter sp. SDW2 (Prokaryotes > Bacteria > Alphaproteobacteria > Erythrobacter)
The steps and any description are KEGG's general ones. This genome's genes are matched to them by orthology.
Only part of this genome's gene assignments is listed here.
Class: Human Diseases > Drug resistance: antimicrobial

Genes
  LY632_08040: N-acetylmuramoyl-L-alanine amidase [K01448; EC 3.5.1.28]
  LY632_04265: Do family serine endopeptidase [K04771; EC 3.4.21.107]
